Path2Models BMID000000141082: Synthesis and degradation of ketone bodies
Organism: Melissococcus plutonius (strain ATCC 35311 / CIP 104052 / LMG 20360 / NCIMB 702443)
2 reactions and 1 gene.
The model assigns no subsystems; reactions are grouped by the KEGG pathway of their KEGG reaction, so a group may be only a fragment of its pathway. Arrows are two-way because the pipeline did not curate directions.

reaction | equation | compartment | EC | gene rule | PMID
MNXR2982_i: acetyl-CoA:acetoacetyl-CoA C-acetyltransferase (thioester-hydrolysing, carboxymethyl-forming) | H(+) + CoA + (3S)-3-hydroxy-3-methylglutaryl-CoA(5-) ⇌ acetoacetyl-CoA(4-) + H2O + acetyl-CoA(4-) | intracellular | 2.3.3.10, 4.1.3.5 | MPTP_1923 | -
MNXR2984_i: (S)-3-hydroxy-3-methylglutaryl-CoA acetoacetate-lyase (acetyl-CoA-forming) | acetoacetate + acetyl-CoA(4-) ⇌ (3S)-3-hydroxy-3-methylglutaryl-CoA(5-) | intracellular | 4.1.3.4 | - | -